Porphyrin and chlorophyll metabolism in an organism or community that the file does not name
Subsystem of bin22.mdl (vicru93/Community-scale-metabolic-modelling-in-AD), a genome-scale metabolic model of an organism or community that the file does not name. It holds 13 reactions.
The model file names no subsystems; reactions are grouped by the subsystem or pathway that their identifiers have in BiGG, VMH, KEGG or MetaCyc, so a group may be only a fragment of its pathway.

1. 5-aminolevulinate hydro-lyase (adding 5-aminolevulinate and cyclizing; porphobilinogen-forming) (rxn00029_c0), EC 4.2.1.24
   2 5-Aminolevulinate -> 2 H2O + H+ + Porphobilinogen  (cytosol)

2. porphobilinogen:(4-[2-carboxyethyl]-3-[carboxymethyl]pyrrol-2-yl)methyltransferase (hydrolysing) (rxn00060_c0), EC 2.5.1.61, 4.3.1.8
   4 Porphobilinogen + H2O -> Hydroxymethylbilane + 4 NH3  (cytosol)

3. Hydroxymethylbilane hydro-lyase(cyclizing) (rxn02264_c0), EC 4.2.1.75
   Hydroxymethylbilane -> UroporphyrinogenIII + H2O  (cytosol)

4. S-Adenosyl-L-methionine:uroporphyrin-III C-methyltransferase (rxn02287_c0), EC 2.1.1.107
   2 S-Adenosyl-L-methionine + UroporphyrinogenIII -> 2 S-Adenosyl-homocysteine + H+ + Precorrin 2  (cytosol)

5. Uroporphyrinogen-III carboxy-lyase (rxn02288_c0), EC 4.1.1.37
   4 H+ + UroporphyrinogenIII -> 4 CO2 + CoproporphyrinogenIII  (cytosol)

6. coproporphyrinogen-III:S-adenosyl-L-methionine oxidoreductase(decarboxylating) (rxn04704_c0), EC 1.3.99.22, 1.3.98.3
   CoproporphyrinogenIII + 2 S-Adenosyl-L-methionine -> 2 CO2 + 2 L-Methionine + ProtoporphyrinogenIX + 2 5'-Deoxyadenosine  (cytosol)

7. ATP:cobinamide Cobeta-adenosyltransferase (rxn05029_c0), EC 2.5.1.17
   ATP + H+ + Cobinamide -> Triphosphate + Adenosyl cobinamide  (cytosol)

8. Adenosyl cobinamide kinase (rxn03536_c0), EC 2.7.1.156
   Adenosyl cobinamide + ATP -> Adenosyl cobinamide phosphate + ADP + H+  (cytosol)

9. Adenosyl cobinamide phosphate guanyltransferase (rxn03537_c0), EC 2.7.7.62
   GTP + Adenosyl cobinamide phosphate -> Adenosylcobinamide-GDP + PPi + H+  (cytosol)

10. Adenosylcobalamin 5'-phosphate synthase (rxn03538_c0), EC 2.7.8.26
   alpha-Ribazole + Adenosylcobinamide-GDP -> H+ + GMP + Calomide  (cytosol)

11. Nicotinate-nucleotide:dimethylbenzimidazole phospho-D-ribosyltransferase (rxn02897_c0), EC 2.4.2.21
   Nicotinate ribonucleotide + Dimethylbenzimidazole -> H+ + Niacin + alpha-Ribazole 5'-phosphate  (cytosol)

12. alpha-ribazole 5-phosphate phosphatase (rxn03150_c0), EC 3.1.3.73
   alpha-Ribazole 5'-phosphate + H2O -> alpha-Ribazole + Phosphate  (cytosol)

13. protoheme ferro-lyase (protoporphyrin-forming) (rxn00224_c0), EC 4.99.1.1
   Protoporphyrin + Fe2+ -> Heme + 2 H+  (cytosol)